Path2Models BMID000000141874: Biosynthesis of siderophore group nonribosomal peptides
Organism: Sphaerobacter thermophilus (strain DSM 20745 / S 6022)
1 reaction and 2 genes.
The model assigns no subsystems; reactions are grouped by the KEGG pathway of their KEGG reaction, so a group may be only a fragment of its pathway. Arrows are two-way because the pipeline did not curate directions.

- chorismate(2-) <-> isochorismate(2-) in the intracellular. chorismate hydroxymutase (EC 5.4.4.2, 5.4.99.6), encoded by Sthe_3025 or MetaCyc_GHJN_3086_MONOMER.